AGORA2 Escherichia coli MS 45 1: Phenylpropanoid biosynthesis
Organism: Escherichia coli MS 45 1
4 reactions and 2 genes.

1. Coniferyl aldehyde:NADP oxidoreductase (CALDHOR)
   Coniferaldehyde + Water + Nicotinamide adenine dinucleotide phosphate <=> Ferulate + 2 proton + Nicotinamide adenine dinucleotide phosphate - reduced  (cytosol)
   Genes: WP_000173201.1 or HMPREF9531_RS21935

2. Coniferyl aldehyde:NAD oxidoreductase (CALDOR)
   Coniferaldehyde + Water + Nicotinamide adenine dinucleotide <=> Ferulate + 2 proton + Nicotinamide adenine dinucleotide - reduced  (cytosol)
   Genes: HMPREF9531_RS21935 or WP_000173201.1

3. sinapoyl aldehyde:NADP oxidoreductase (SALDOR)
   Water + Nicotinamide adenine dinucleotide phosphate + Sinapaldehyde <=> 2 proton + Nicotinamide adenine dinucleotide phosphate - reduced + Sinapate  (cytosol)
   Genes: HMPREF9531_RS21935 or WP_000173201.1

4. sinapoyl aldehyde:NAD oxidoreductase (SPLALDOR)
   Water + Nicotinamide adenine dinucleotide + Sinapaldehyde <=> 2 proton + Nicotinamide adenine dinucleotide - reduced + Sinapate  (cytosol)
   Genes: WP_000173201.1 or HMPREF9531_RS21935

Genes: WP_000173201.1, HMPREF9531_RS21935